One subsystem of The Consensus Genome-Scale Metabolic Model of Yeast (hongzhonglu/digital_cell_course), a genome-scale metabolic model of Saccharomyces cerevisiae S288C: 11 reactions and 10 genes.

- acetoacetyl-CoA + acetyl-CoA + H2O => 3-hydroxy-3-methylglutaryl-CoA + CoA + H+ in the cytoplasm. hydroxymethylglutaryl CoA synthase (EC 2.3.3.10), encoded by ERG13. KEGG R01978; MetaNetX MNXR107257. alternative MetaNetX ID MNXR100660 (PR #220)
- 3-hydroxy-3-methylglutaryl-CoA + 2 H+ + 2 NADPH => (R)-mevalonate + CoA + 2 NADP(+) in the cytoplasm. hydroxymethylglutaryl CoA reductase (EC 1.1.1.34), encoded by HMG2 or HMG1. KEGG R02082; MetaNetX MNXR107304. alternative MetaNetX ID MNXR100659 (PR #220)
- (R)-mevalonate + ATP => (R)-5-phosphomevalonic acid + ADP + H+ in the cytoplasm. mevalonate kinase (atp) (EC 2.7.1.36), encoded by ERG12. KEGG R02245; MetaNetX MNXR101495.
- (R)-5-phosphomevalonic acid + ATP => (R)-5-diphosphomevalonic acid + ADP in the cytoplasm. phosphomevalonate kinase (EC 2.7.4.2), encoded by ERG8. KEGG R03245; MetaNetX MNXR103043.
- (R)-5-diphosphomevalonic acid + ATP => ADP + CO2 + isopentenyl diphosphate + phosphate in the cytoplasm. mevalonate pyrophoshate decarboxylase (EC 4.1.1.33), encoded by MVD1. KEGG R01121; MetaNetX MNXR97776.
- isopentenyl diphosphate + prenyl diphosphate(3-) => diphosphate + geranyl diphosphate in the cytoplasm. dimethylallyltranstransferase (EC 2.5.1.1, 2.5.1.10), encoded by ERG20. KEGG R01658; MetaNetX MNXR97512.
- geranyl diphosphate + isopentenyl diphosphate => farnesyl diphosphate + diphosphate in the cytoplasm. geranyltranstransferase (EC 2.5.1.1, 2.5.1.10), encoded by ERG20. KEGG R02003; MetaNetX MNXR99634.
- farnesyl diphosphate + isopentenyl diphosphate => geranylgeranyl diphosphate + diphosphate in the cytoplasm. farnesyltranstransferase (EC 2.5.1.-, 2.5.1.1, 2.5.1.10, 2.5.1.29), encoded by BTS1. PMID 7665600. KEGG R02061; MetaNetX MNXR99650.
- isopentenyl diphosphate <=> prenyl diphosphate(3-) in the cytoplasm. isopentenyl-diphosphate D-isomerase (EC 5.3.3.2), encoded by IDI1. KEGG R01123; MetaNetX MNXR100796.
- acetoacetyl-CoA + acetyl-CoA + H2O => 3-hydroxy-3-methylglutaryl-CoA + CoA + H+ in the mitochondrion. hydroxymethylglutaryl CoA synthase (EC 2.3.3.10), encoded by ERG13. KEGG R01978; MetaNetX MNXR107257.
- S-adenosyl-L-methionine + Protein C-terminal S-farnesyl-L-cysteine <=> S-adenosyl-L-homocysteine + Protein C-terminal S-farnesyl-L-cysteine methyl ester in the cytoplasm. S-Adenosyl-L-methionine:protein-C-terminal-S-farnesyl-L-cysteine O-methyltransferase (EC 2.1.1.100), encoded by STE14. KEGG R04496; MetaNetX MNXR108926. added after new annotation (PR #142)

Genes: ERG20, BTS1, HMG2, HMG1, ERG13, IDI1, ERG12, MVD1, ERG8, STE14

Subsystem: Terpenoid backbone biosynthesis